Lysine metabolism in Streptococcus pneumoniae GA16121
Subsystem of AGORA2 Streptococcus pneumoniae GA16121, a genome-scale metabolic model of Streptococcus pneumoniae GA16121, version 2.01. It holds 8 reactions and 7 genes.

- L-Aspartate 4-semialdehyde + Pyruvate <=> 4-hydroxy-tetrahydrodipicolinate + H2O + H+ in the cytosol. 4-hydroxy-tetrahydrodipicolinate synthase, encoded by 760779.3.1120.peg.
- 4-hydroxy-tetrahydrodipicolinate + H+ + NADH <=> H2O + NAD+ + 2,3,4,5-Tetrahydrodipicolinate in the cytosol. 4-hydroxy-tetrahydrodipicolinate reductase, encoded by 760779.3.1486.peg.
- L-glutamate + H2O + H+ + 2,3,4,5-Tetrahydrodipicolinate => LL-2,6-Diaminoheptanedioate + 2-Oxoglutarate in the cytosol. L,L-diaminopimelate aminotransferase (irreversible), encoded by 760779.3.2113.peg.
- 2-Oxoglutarate + N6-Acetyl-LL-2,6-diaminoheptanedioate <=> N Acetyl L 2 amino 6 oxopimelate + L-glutamate in the cytosol. Acetyl-L,L-diaminopimelate aminotransferase (EC 2.6.1.-), encoded by 760779.3.2112.peg.
- H2O + H+ + 2,3,4,5-Tetrahydrodipicolinate => L-2-Amino-6-oxopimelate in the cytosol. 2,3,4,5-Tetrahydrodipicolinate conversion to L-2-Amino-6-oxopimelate (spontaneous), no gene assigned.
- H2O + N6-Acetyl-LL-2,6-diaminoheptanedioate => LL-2,6-Diaminoheptanedioate + Acetate in the cytosol. N-acetyl-L,L-diaminopimelate deacetylase irreversible, encoded by SPAR38_RS13775.
- meso-2,6-Diaminoheptanedioate + H+ => CO2 + L-lysine in the cytosol. diaminopimelate decarboxylase (EC 4.1.1.20), encoded by SPAR38_RS13055.
- H+ + L-lysine => 1,5-Diaminopentane + CO2 in the cytosol. lysine decarboxylase (EC 4.1.1.18), encoded by SPAR38_RS07800.